HMR_ecModel (SysBioChalmers/EnzymeConstrained_humanModels): Tyrosine metabolism
Organism: an organism or community that the file does not name
4 reactions.
The model file names no subsystems; reactions are grouped by the subsystem or pathway that their identifiers have in BiGG, VMH, KEGG or MetaCyc, so a group may be only a fragment of its pathway.

1. HMR 4702, EC 4.1.1.-
   homogentisate + NADPH + O2 → CO2 + gentisate aldehyde + H+ + H2O + NADP+  (cytosol)

2. HMR_8094
   noradrenaline + PAPS → norepinephrine sulfate + PAP  (cytosol)

3. HMR_8540
   5,6-dihydroxyindole-2-carboxylate + O2 + indole-5,6-quinone → H2O + eumelanin  (cytosol)

4. HMR_9733
   L-dopachrome → CO2 + 5,6-dihydroxyindole  (cytosol)